8-amino-7-oxononanoate biosynthesis IV in an organism or community that the file does not name
Subsystem of Cecum.out.p_ctg.gfa.seq.fa.len.circular.fa.009 (ParkinsonLab/ChickenGIT_modeling), a genome-scale metabolic model of an organism or community that the file does not name. It holds 27 reactions and 3 genes.

1. Dodecanoyl-[acyl-carrier protein]:malonyl-CoA C-acyltransferase(decarboxylating, oxoacyl- and enoyl-reducing) (rxn05324_c0), EC 2.3.1.85, 2.3.1.86
   H+ + NADH + (2E)-Dodecenoyl-[acp] => NAD + Dodecanoyl-ACP  (cytosol)
   Genes: Cecum_out_p_ctg_gfa_seq_fa_len_circular__1006791_1005307 or Cecum_out_p_ctg_gfa_seq_fa_len_circular__476129_475365 or Cecum_out_p_ctg_gfa_seq_fa_len_circular__481996_481331

2. (3R)-3-Hydroxybutanoyl-[acyl-carrier-protein] hydro-lyase (rxn05329_c0), EC 4.2.1.59, 4.2.1.58, 4.2.1.60, 4.2.1.61
   (R)-3-Hydroxybutanoyl-[acyl-carrier protein] => H2O + But-2-enoyl-[acyl-carrier protein]  (cytosol)

3. Butyryl-[acyl-carrier protein]:malonyl-CoA C-acyltransferase(decarboxylating, oxoacyl- and enoyl-reducing) (rxn05322_c0), EC 2.3.1.85, 2.3.1.86
   H+ + NADH + But-2-enoyl-[acyl-carrier protein] => NAD + Butyryl-ACP  (cytosol)
   Genes: Cecum_out_p_ctg_gfa_seq_fa_len_circular__1006791_1005307 or Cecum_out_p_ctg_gfa_seq_fa_len_circular__476129_475365 or Cecum_out_p_ctg_gfa_seq_fa_len_circular__481996_481331

4. 3-hydroxyacyl-[acyl-carrier-protein] dehydratase (n-C4:0) (rxn07981_c0), EC 4.2.1.59, 4.2.1.58, 4.2.1.60, 4.2.1.61
   (R)-3-Hydroxyacyl-[acyl-carrier protein] <=> H2O + But-2-enoyl-[acyl-carrier protein]  (cytosol)

5. (3R)-3-Hydroxybutanoyl-[acyl-carrier-protein] hydro-lyase (rxn05330_c0), EC 2.3.1.85, 2.3.1.86
   D-3-Hydroxyhexanoyl-[acp] <=> H2O + (2E)-Hexenoyl-[acp]  (cytosol)
   Genes: Cecum_out_p_ctg_gfa_seq_fa_len_circular__1006791_1005307 or Cecum_out_p_ctg_gfa_seq_fa_len_circular__481996_481331

6. Hexanoyl-[acyl-carrier protein]:malonyl-CoA C-acyltransferase(decarboxylating, oxoacyl- and enoyl-reducing) (rxn05326_c0), EC 2.3.1.85, 2.3.1.86
   H+ + NADH + (2E)-Hexenoyl-[acp] => NAD + Hexanoyl-ACP  (cytosol)
   Genes: Cecum_out_p_ctg_gfa_seq_fa_len_circular__1006791_1005307 or Cecum_out_p_ctg_gfa_seq_fa_len_circular__476129_475365 or Cecum_out_p_ctg_gfa_seq_fa_len_circular__481996_481331

7. (3R)-3-Hydroxypalmitoyl-[acyl-carrier-protein] hydro-lyase (rxn05332_c0), EC 2.3.1.85, 2.3.1.86
   R-3-hydroxypalmitoyl-acyl-carrierprotein- <=> H2O + (2E)-Hexadecenoyl-[acp]  (cytosol)
   Genes: Cecum_out_p_ctg_gfa_seq_fa_len_circular__1006791_1005307 or Cecum_out_p_ctg_gfa_seq_fa_len_circular__481996_481331

8. Hexadecanoyl-[acyl-carrier protein]:malonyl-CoA C-acyltransferase(decarboxylating, oxoacyl- and enoyl-reducing) (rxn05328_c0), EC 2.3.1.85, 2.3.1.86
   H+ + NADH + (2E)-Hexadecenoyl-[acp] => NAD + hexadecanoyl-acp  (cytosol)
   Genes: Cecum_out_p_ctg_gfa_seq_fa_len_circular__1006791_1005307 or Cecum_out_p_ctg_gfa_seq_fa_len_circular__476129_475365 or Cecum_out_p_ctg_gfa_seq_fa_len_circular__481996_481331

9. trans hexadecenoyl-[acp] reductase (rxn08392_c0), EC 1.3.1.9
   H+ + NADH + (2E)-Hexadecenoyl-[acp] => NAD + Palmitoyl-ACP  (cytosol)
   Genes: Cecum_out_p_ctg_gfa_seq_fa_len_circular__476129_475365

10. (3R)-3-Hydroxybutanoyl-[acyl-carrier-protein] hydro-lyase (rxn05333_c0), EC 2.3.1.85, 2.3.1.86
   (R)-3-Hydroxydecanoyl-[acyl-carrier protein] <=> H2O + (2E)-Decenoyl-[acp]  (cytosol)
   Genes: Cecum_out_p_ctg_gfa_seq_fa_len_circular__1006791_1005307 or Cecum_out_p_ctg_gfa_seq_fa_len_circular__481996_481331

11. Decanoyl-[acyl-carrier protein]:malonyl-CoA C-acyltransferase(decarboxylating, oxoacyl- and enoyl-reducing) (rxn05327_c0), EC 2.3.1.85, 2.3.1.86
   H+ + NADH + (2E)-Decenoyl-[acp] => NAD + Decanoyl-ACP  (cytosol)
   Genes: Cecum_out_p_ctg_gfa_seq_fa_len_circular__1006791_1005307 or Cecum_out_p_ctg_gfa_seq_fa_len_circular__476129_475365 or Cecum_out_p_ctg_gfa_seq_fa_len_circular__481996_481331

12. (3R)-3-Hydroxybutanoyl-[acyl-carrier-protein] hydro-lyase (rxn05334_c0), EC 2.3.1.85, 2.3.1.86
   (R)-3-Hydroxyoctanoyl-[acyl-carrier protein] => H2O + (2E)-Octenoyl-[acp]  (cytosol)
   Genes: Cecum_out_p_ctg_gfa_seq_fa_len_circular__1006791_1005307 or Cecum_out_p_ctg_gfa_seq_fa_len_circular__481996_481331

13. Octanoyl-[acyl-carrier protein]:malonyl-CoA C-acyltransferase(decarboxylating, oxoacyl- and enoyl-reducing) (rxn05325_c0), EC 2.3.1.85, 2.3.1.86
   H+ + NADH + (2E)-Octenoyl-[acp] => NAD + Octanoyl-ACP  (cytosol)
   Genes: Cecum_out_p_ctg_gfa_seq_fa_len_circular__1006791_1005307 or Cecum_out_p_ctg_gfa_seq_fa_len_circular__476129_475365 or Cecum_out_p_ctg_gfa_seq_fa_len_circular__481996_481331

14. (3R)-3-Hydroxypalmitoyl-[acyl-carrier-protein] hydro-lyase (rxn05335_c0), EC 2.3.1.85, 2.3.1.86
   HMA <=> H2O + (2E)-Tetradecenoyl-[acp]  (cytosol)
   Genes: Cecum_out_p_ctg_gfa_seq_fa_len_circular__1006791_1005307 or Cecum_out_p_ctg_gfa_seq_fa_len_circular__481996_481331

15. Tetradecanoyl-[acyl-carrier protein]:malonyl-CoA C-acyltransferase(decarboxylating, oxoacyl- and enoyl-reducing) (rxn05323_c0), EC 2.3.1.85, 2.3.1.86
   H+ + NADH + (2E)-Tetradecenoyl-[acp] => NAD + Myristoyl-ACP  (cytosol)
   Genes: Cecum_out_p_ctg_gfa_seq_fa_len_circular__1006791_1005307 or Cecum_out_p_ctg_gfa_seq_fa_len_circular__476129_475365 or Cecum_out_p_ctg_gfa_seq_fa_len_circular__481996_481331

16. acyl-[acyl-carrier-protein]:NAD+ oxidoreductase (rxn05994_c0), EC 1.3.1.9
   H+ + NADH + trans-2,3-Dehydroacyl-[acyl-carrier protein] => NAD + Acyl-[acyl-carrier protein]  (cytosol)
   Genes: Cecum_out_p_ctg_gfa_seq_fa_len_circular__476129_475365

17. (3R)-3-Hydroxypalmitoyl-[acyl-carrier protein] hydro-lyase (rxn06698_c0), EC 4.2.1.59, 4.2.1.58, 4.2.1.60, 4.2.1.61
   R-3-hydroxypalmitoyl-acyl-carrierprotein- <=> H2O + 2-Hexadecenoyl-[acyl-carrier protein]  (cytosol)

18. rxn07579 (rxn07579_c0), EC 1.3.1.9
   H+ + NADH + (2E)-Octadecenoyl-[acp] => NAD + Stearoyl-[acyl-carrier protein]  (cytosol)
   Genes: Cecum_out_p_ctg_gfa_seq_fa_len_circular__476129_475365

19. 3-hydroxyacyl-[acyl-carrier-protein] dehydratase (n-C12:1) (rxn07976_c0), EC 4.2.1.59, 4.2.1.58, 4.2.1.60, 4.2.1.61
   (R)-3-hydroxy-cis-dodec-5-enoyl-[acyl-carrier protein] => H2O + trans-3-cis-5-dodecenoyl-[acyl-carrier protein]  (cytosol)

20. enoyl-[acyl-carrier-protein] reductase (NADH) (n-C12:1) (rxn08386_c0), EC 1.3.1.9
   H+ + NADH + trans-3-cis-5-dodecenoyl-[acyl-carrier protein] <=> NAD + cis-dodec-5-enoyl-[acyl-carrier protein]  (cytosol)
   Genes: Cecum_out_p_ctg_gfa_seq_fa_len_circular__476129_475365

21. 3-hydroxyacyl-[acyl-carrier-protein] dehydratase (n-C14:1) (rxn07977_c0), EC 4.2.1.59, 4.2.1.58, 4.2.1.60, 4.2.1.61
   (R)-3-hydroxy-cis-myristol-7-eoyl-[acyl-carrier protein] => H2O + trans-3-cis-7-myristoleoyl-[acyl-carrier protein]  (cytosol)

22. enoyl-[acyl-carrier-protein] reductase (NADH) (n-C14:1) (rxn08390_c0), EC 1.3.1.9
   H+ + NADH + trans-3-cis-7-myristoleoyl-[acyl-carrier protein] <=> NAD + Tetradecenoyl-ACP  (cytosol)
   Genes: Cecum_out_p_ctg_gfa_seq_fa_len_circular__476129_475365

23. 3-hydroxyacyl-[acyl-carrier-protein] dehydratase (n-C16:1) (rxn07978_c0), EC 4.2.1.59, 4.2.1.58, 4.2.1.60, 4.2.1.61
   (R)-3-hydroxy-cis-palm-9-eoyl-[acyl-carrier protein] => H2O + trans-3-cis-9-palmitoleoyl-[acyl-carrier protein]  (cytosol)

24. enoyl-[acyl-carrier-protein] reductase (NADH) (n-C16:1) (rxn08394_c0), EC 1.3.1.9
   H+ + NADH + trans-3-cis-9-palmitoleoyl-[acyl-carrier protein] <=> NAD + Hexadecenoyl-ACP  (cytosol)
   Genes: Cecum_out_p_ctg_gfa_seq_fa_len_circular__476129_475365

25. 3-hydroxyacyl-[acyl-carrier-protein] dehydratase (n-C18:0) (rxn07979_c0), EC 4.2.1.59, 4.2.1.58, 4.2.1.60, 4.2.1.61
   R-3-Hydroxyoctadecanoyl-acyl-carrierprotein- => H2O + trans-octadec-2-enoyl-[acyl-carrier protein]  (cytosol)

26. 3-hydroxyacyl-[acyl-carrier-protein] dehydratase (n-C18:1) (rxn07980_c0), EC 4.2.1.59, 4.2.1.58, 4.2.1.60, 4.2.1.61
   (R)-3-hydroxy-cis-vacc-11-enoyl-[acyl-carrier protein] => H2O + trans-3-cis-11-vacceoyl-[acyl-carrier protein]  (cytosol)

27. enoyl-[acyl-carrier-protein] reductase (NADH) (n-C18:1) (rxn08398_c0), EC 1.3.1.9
   H+ + NADH + trans-3-cis-11-vacceoyl-[acyl-carrier protein] <=> NAD + Octadecenoyl-ACP  (cytosol)
   Genes: Cecum_out_p_ctg_gfa_seq_fa_len_circular__476129_475365